Vitamins and Cofactor Biosynthesis in Mitsuokella multacida DSM 20544
Subsystem of EMBL GEMs Mitsuokella multacida DSM 20544, a genome-scale metabolic model of Mitsuokella multacida DSM 20544. It holds 10 reactions and 8 genes.
The model file names no subsystems; reactions are grouped by the subsystem or pathway that their identifiers have in BiGG, VMH, KEGG or MetaCyc, so a group may be only a fragment of its pathway.

1. Futalosine synthase
   Chorismate + H+ + IMP + Phosphoenolpyruvate → CO2 + 2 Phosphate + Pyruvate + Futalosine  (cytosol)
   Genes: MITSMUL_RS05880

2. Futalosine hydrolase, EC 3.2.2.26
   H2O + Futalosine → Hypoxanthine + De-hypoxanthine futalosine  (cytosol)

3. Dehypoxanthinylfutalosine cyclase
   2 S-Adenosyl-L-methionine + 2 Flavodoxin reduced + De-hypoxanthine futalosine → 2 5'-Deoxyadenosine + 2 Flavodoxin semi oxidized + 2 L-Methionine + Cyclic de-hypoxanthine futalosine  (cytosol)
   Genes: mqnC or WP_050751710.1

4. 1,4-dihydroxy-6-naphthoate synthase
   Cyclic de-hypoxanthine futalosine → 1,4-Dihydroxy-2-naphthoate + D-Glyceraldehyde  (cytosol)

5. Hydroxymethylpyrimidine kinase (CTP)
   4-Amino-5-hydroxymethyl-2-methylpyrimidine + CTP → 4-Amino-2-methyl-5-phosphomethylpyrimidine + CDP + H+  (cytosol)
   Genes: thiD or MITSMUL_RS07525

6. Hydroxymethylpyrimidine kinase (UTP)
   4-Amino-5-hydroxymethyl-2-methylpyrimidine + UTP → 4-Amino-2-methyl-5-phosphomethylpyrimidine + H+ + UDP  (cytosol)
   Genes: thiD or MITSMUL_RS07525

7. Hydroxymethylpyrimidine kinase (GTP)
   4-Amino-5-hydroxymethyl-2-methylpyrimidine + GTP → 4-Amino-2-methyl-5-phosphomethylpyrimidine + GDP + H+  (cytosol)
   Genes: thiD or MITSMUL_RS07525

8. Phosphopantothenate-cysteine ligase, EC 6.3.2.5
   D-4'-Phosphopantothenate + CTP + L-Cysteine → N-((R)-4-Phosphopantothenoyl)-L-cysteine + CDP + H+ + Phosphate  (cytosol)
   Genes: coaBC

9. Oxygen Independent coproporphyrinogen-III oxidase
   2 S-Adenosyl-L-methionine + Coproporphyrinogen III + 2 NADPH + 2 Ferredoxin (oxidized form 4:2) → 2 CO2 + 2 5'-Deoxyadenosine + 2 H+ + 2 L-Methionine + 2 NADP+ + Protoporphyrinogen IX + 2 Ferredoxin (reduced form 4:2)  (cytosol)
   Genes: WP_040636048.1

10. 2C-methyl-D-erythritol 2,4 cyclodiphosphate dehydratase
   2-C-methyl-D-erythritol 2,4-cyclodiphosphate + H+ + Ferredoxin (reduced form 4:2) → 1-hydroxy-2-methyl-2-(E)-butenyl 4-diphosphate + H2O + Ferredoxin (oxidized form 4:2)  (cytosol)
   Genes: WP_040636432.1

Genes: WP_040636048.1, mqnC, WP_050751710.1, MITSMUL_RS05880, thiD, MITSMUL_RS07525, WP_040636432.1, coaBC